Exchange and demand reactions in Massilia sp. WG5
Subsystem of KBase model GCF_001412595.1, a genome-scale metabolic model of Massilia sp. WG5. It holds 115 reactions.

Boundary reactions, extracellular space, leaves the system: Gly-Gln; BET; Gly-Cys; L-Aspartate; Cytosine; D-Mannitol; Sulfoacetate; hexanesulfonate; Gly-Met; Taurine; L-Cysteate; gly-asp-L; Vitamin B12; N-Acetyl-D-glucosamine; L-Alanine; Fumarate; D-Glucarate; Gly-Phe; Ornithine; Thyminose; Glycerol-3-phosphate; Isethionate; Thiamin; Sorbitol; Hg2+; Sucrose; Maltose; Nitrite; MOPS; Ala-His; Uracil; Ursin; Cys-Gly; H2S2O3; L-Malate; Ala-Gln; L-Valine; Cd2+; Cbl; L-alanylglycine; D-Galacturonate; Ala-Leu; L-Glutamate; GLUM; Pb; Allantoin; Arsenate; CO2; Succinate; Vitamin B12r; L-Arginine; Gly-Tyr; Galactose; (R)-3-Hydroxybutanoate; ala-L-asp-L; Gly-Leu; methanesulfonate; ala-L-glu-L; L-Lysine; Nitrate; gly-glu-L; met-L-ala-L; Glucuronate; ocdca; D-Mucic acid; L-Tyrosine; Palmitate; L-Tryptophan; D-Galactonate; L-Leucine; 4-Hydroxy-benzylalcohol; D-Ribose; Arsenite; gly-pro-L; Myristic acid; PPi; TRHL; L-Proline; ethanesulfonate; Salicin; L-Isoleucine; Dulcose; D-Mannose; L-Phenylalanine; L-Lactate; XAN; 2-Oxoglutarate; Nicotinamide ribonucleotide; HYXN; butanesulfonate; Choline; Formate; ala-L-Thr-L; gly-asn-L; D-Fructose.

Boundary reactions, extracellular space, both ways: Fe2+; Ca2+; O2; H+; Sulfate; Mn2+; Cl-; fe3; K+; Co2+; Phosphate; Cu2+; Mg; Zn2+; D-Glucose; NH3; Na+; H2O.

Boundary reactions, cytosol, leaves the system: Biomass; S-Adenosyl-4-methylthio-2-oxobutanoate.